One subsystem of Model Exported from COBRA Toolbox (emilpaulitz/PCM), a genome-scale metabolic model of an organism or community that the file does not name: 28 reactions and 17 genes.

1. Pyr kinase, EC 2.7.1.40
   Adenosine 5-diphosphate + Phosphoenolpyruvate + H+, proton + 0.00453184 prot_G00032 + 0.00486848 prot_G00715 → Adenosine 5-triphosphate + Pyruvate  (chloroplast)
   Genes: ATN13_1G39140 and ATN13_3G32230

2. ATP:pyruvate,water phosphotransferase, EC 2.7.9.2
   H2O, water + Adenosine 5-triphosphate + Pyruvate + 0.447201 prot_standard → Adenosine 5-monophosphate + Orthophosphate + Phosphoenolpyruvate + 2 H+, proton  (chloroplast)
   Note: Evidence and GPR from Uniprot or BRENDA

3. Pyr kinase, EC 2.7.1.40
   Adenosine 5-diphosphate + Phosphoenolpyruvate + H+, proton + 0.00486848 prot_G00715 + 0.00459929 prot_G01328 → Adenosine 5-triphosphate + Pyruvate  (chloroplast)
   Genes: ATN13_3G32230 and ATN13_5G52030

4. ATP:D-fructose-6-phosphate 1-phosphotransferase, EC 2.7.1.11
   Adenosine 5-triphosphate + H+, proton + D-Fructose 6-phosphate + 0.226403 prot_G00554 → Adenosine 5-diphosphate + Fructose 1,6-bisphosphate  (chloroplast)
   Genes: ATN13_2G22210

5. ATP:3-phospho-D-glycerate 1-phosphotransferase (reversible), EC 2.7.2.3
   Adenosine 5-diphosphate + 3-Phospho-D-glyceroyl phosphate + 0.00435667 prot_G00258 → Adenosine 5-triphosphate + 3-Phosphoglycerate  (chloroplast)
   Genes: ATN13_1G50940

6. ATP:D-fructose-6-phosphate 1-phosphotransferase, EC 2.7.1.11
   Adenosine 5-triphosphate + H+, proton + D-Fructose 6-phosphate + 0.226306 prot_G01242 → Adenosine 5-diphosphate + Fructose 1,6-bisphosphate  (chloroplast)
   Genes: ATN13_5G60460

7. ATP:3-phospho-D-glycerate 1-phosphotransferase (reversible), EC 2.7.2.3
   Adenosine 5-diphosphate + 3-Phospho-D-glyceroyl phosphate + 0.00436606 prot_G00803 → Adenosine 5-triphosphate + 3-Phosphoglycerate  (chloroplast)
   Genes: ATN13_3G21670

8. ATP:3-phospho-D-glycerate 1-phosphotransferase, EC 2.7.2.3
   Adenosine 5-triphosphate + 3-Phosphoglycerate + 0.135432 prot_G00258 → Adenosine 5-diphosphate + 3-Phospho-D-glyceroyl phosphate  (chloroplast)
   Genes: ATN13_1G50940

9. D-glyceraldehyde-3-phosphate:NAD+ oxidoreductase (phosphorylating) (reversible), EC 1.2.1.12, 1.2.1.59
   NADH + H+, proton + 3-Phospho-D-glyceroyl phosphate + 0.140667 prot_G00273 → Orthophosphate + Glyceraldehyde 3-phosphate + NAD+  (chloroplast)
   Genes: ATN13_1G25120

10. D-glyceraldehyde-3-phosphate aldose-ketose-isomerase, EC 5.3.1.1
   Glyceraldehyde 3-phosphate + 0.00227774 prot_G00619 → glycerone phosphate  (chloroplast)
   Genes: ATN13_2G21080

11. D-glyceraldehyde-3-phosphate aldose-ketose-isomerase (reversible), EC 5.3.1.1
   glycerone phosphate + 0.00711163 prot_G00619 → Glyceraldehyde 3-phosphate  (chloroplast)
   Genes: ATN13_2G21080

12. D-glyceraldehyde-3-phosphate:NAD+ oxidoreductase (phosphorylating), EC 1.2.1.12, 1.2.1.59
   Orthophosphate + Glyceraldehyde 3-phosphate + NAD+ + 0.0862292 prot_G00273 → NADH + H+, proton + 3-Phospho-D-glyceroyl phosphate  (chloroplast)
   Genes: ATN13_1G25120

13. D-glyceraldehyde-3-phosphate:NAD+ oxidoreductase (phosphorylating) (reversible), EC 1.2.1.12, 1.2.1.59
   NADH + H+, proton + 3-Phospho-D-glyceroyl phosphate + 0.140475 prot_G00154 → Orthophosphate + Glyceraldehyde 3-phosphate + NAD+  (chloroplast)
   Genes: ATN13_1G71700

14. D-glyceraldehyde-3-phosphate:NAD+ oxidoreductase (phosphorylating), EC 1.2.1.12, 1.2.1.59
   Orthophosphate + Glyceraldehyde 3-phosphate + NAD+ + 0.0861111 prot_G00154 → NADH + H+, proton + 3-Phospho-D-glyceroyl phosphate  (chloroplast)
   Genes: ATN13_1G71700

15. D-fructose-1,6-bisphosphate D-glyceraldehyde-3-phosphate-lyase (glycerone-phosphate-forming) (reversible), EC 4.1.2.13
   4 H+, proton + glycerone phosphate + Glyceraldehyde 3-phosphate + 1.22417 prot_G00580 → Fructose 1,6-bisphosphate  (chloroplast)
   Genes: ATN13_2G10240

16. D-Fructose-1,6-bisphosphate 1-phosphohydrolase, EC 3.1.3.11
   H2O, water + Fructose 1,6-bisphosphate + 4.18033 prot_G00703 → Orthophosphate + 2 H+, proton + D-Fructose 6-phosphate  (chloroplast)
   Genes: ATN13_3G49640

17. D-fructose-1,6-bisphosphate D-glyceraldehyde-3-phosphate-lyase (glycerone-phosphate-forming) (reversible), EC 4.1.2.13
   4 H+, proton + glycerone phosphate + Glyceraldehyde 3-phosphate + 1.24111 prot_G00456 → Fructose 1,6-bisphosphate  (chloroplast)
   Genes: ATN13_2G21250

18. D-fructose-1,6-bisphosphate D-glyceraldehyde-3-phosphate-lyase (glycerone-phosphate-forming), EC 4.1.2.13
   Fructose 1,6-bisphosphate + 0.151835 prot_G00580 → 4 H+, proton + glycerone phosphate + Glyceraldehyde 3-phosphate  (chloroplast)
   Genes: ATN13_2G10240

19. D-fructose-1,6-bisphosphate D-glyceraldehyde-3-phosphate-lyase (glycerone-phosphate-forming) (reversible), EC 4.1.2.13
   4 H+, proton + glycerone phosphate + Glyceraldehyde 3-phosphate + 1.24274 prot_G01052 → Fructose 1,6-bisphosphate  (chloroplast)
   Genes: ATN13_4G46090

20. D-fructose-1,6-bisphosphate D-glyceraldehyde-3-phosphate-lyase (glycerone-phosphate-forming), EC 4.1.2.13
   Fructose 1,6-bisphosphate + 0.153936 prot_G00456 → 4 H+, proton + glycerone phosphate + Glyceraldehyde 3-phosphate  (chloroplast)
   Genes: ATN13_2G21250

21. D-fructose-1,6-bisphosphate D-glyceraldehyde-3-phosphate-lyase (glycerone-phosphate-forming), EC 4.1.2.13
   Fructose 1,6-bisphosphate + 0.154139 prot_G01052 → 4 H+, proton + glycerone phosphate + Glyceraldehyde 3-phosphate  (chloroplast)
   Genes: ATN13_4G46090

22. ATP:3-phospho-D-glycerate 1-phosphotransferase, EC 2.7.2.3
   Adenosine 5-triphosphate + 3-Phosphoglycerate + 0.135724 prot_G00803 → Adenosine 5-diphosphate + 3-Phospho-D-glyceroyl phosphate  (chloroplast)
   Genes: ATN13_3G21670

23. D-phosphoglycerate 2,3-phosphomutase (reversible), EC 5.4.2.11, 5.4.2.12
   3-Phosphoglycerate + 0.0163716 prot_G00131 → 2-Phosphoglycerate  (chloroplast)
   Genes: ATN13_1G30680

24. 2-phospho-D-glycerate hydro-lyase (phosphoenolpyruvate-forming), EC 4.2.1.11
   2-Phosphoglycerate + 0.0517645 prot_G00147 → H2O, water + Phosphoenolpyruvate  (chloroplast)
   Genes: ATN13_1G66490

25. 2-phospho-D-glycerate hydro-lyase (phosphoenolpyruvate-forming) (reversible), EC 4.2.1.11
   H2O, water + Phosphoenolpyruvate + 0.349452 prot_G00147 → 2-Phosphoglycerate  (chloroplast)
   Genes: ATN13_1G66490

26. D-phosphoglycerate 2,3-phosphomutase, EC 5.4.2.11, 5.4.2.12
   2-Phosphoglycerate + 0.00271155 prot_G00131 → 3-Phosphoglycerate  (chloroplast)
   Genes: ATN13_1G30680

27. D-phosphoglycerate 2,3-phosphomutase (reversible), EC 5.4.2.11, 5.4.2.12
   3-Phosphoglycerate + 0.016358 prot_G00319 → 2-Phosphoglycerate  (chloroplast)
   Genes: ATN13_1G70270

28. D-phosphoglycerate 2,3-phosphomutase, EC 5.4.2.11, 5.4.2.12
   2-Phosphoglycerate + 0.00270929 prot_G00319 → 3-Phosphoglycerate  (chloroplast)
   Genes: ATN13_1G70270

Subsystem: MetaCyc:glycolysis II (from fructose 6-phosphate)